Path2Models BMID000000141937: Valine, leucine and isoleucine degradation
Organism: Campylobacter curvus (strain 525.92)
7 reactions and 6 genes.
The model assigns no subsystems; reactions are grouped by the KEGG pathway of their KEGG reaction, so a group may be only a fragment of its pathway. Arrows are two-way because the pipeline did not curate directions.

1. L-Isoleucine:oxygen oxidoreductase (deaminating) (MNXR5949_i), EC 1.4.3.2
   H2O + L-isoleucine zwitterion + dioxygen <=> NH4(+) + hydrogen peroxide + (S)-3-methyl-2-oxovalerate  (intracellular)
   Genes: CCV52592_0855
   KEGG R02197

2. L-Isoleucine:2-oxoglutarate aminotransferase (MNXR31743_i), EC 2.6.1.42, 2.6.1.67
   2-oxoglutarate + L-isoleucine zwitterion <=> (S)-3-methyl-2-oxovalerate + L-glutamate  (intracellular)
   Genes: CCV52592_0855 or MetaCyc_GJ9P_253_MONOMER
   KEGG R02199

3. L-Valine:2-oxoglutarate aminotransferase (MNXR32586_i), EC 2.6.1.42, 2.6.1.6
   3-methyl-2-oxobutanoate + L-glutamate <=> L-valine zwitterion + 2-oxoglutarate  (intracellular)
   Genes: CCV52592_0855 or MetaCyc_GJ9P_253_MONOMER
   KEGG R01214

4. L-Leucine:2-oxoglutarate aminotransferase (MNXR31792_i), EC 2.6.1.42, 2.6.1.6, 2.6.1.67
   4-methyl-2-oxopentanoate + L-glutamate <=> L-leucine zwitterion + 2-oxoglutarate  (intracellular)
   Genes: CCV52592_0855 or MetaCyc_GJ9P_253_MONOMER
   KEGG R01090

5. L-leucine:NAD+ oxidoreductase (deaminating) (MNXR5732_i), EC 1.4.1.9
   H(+) + NADH(2-) + NH4(+) + 4-methyl-2-oxopentanoate <=> L-leucine zwitterion + H2O + NAD(+)  (intracellular)
   Genes: CCV52592_0855
   KEGG R01088

6. L-Valine:NAD+ oxidoreductase(deaminating) (MNXR14818_i), EC 1.4.1.23, 1.4.1.9
   H(+) + NADH(2-) + NH4(+) + 3-methyl-2-oxobutanoate <=> L-valine zwitterion + H2O + NAD(+)  (intracellular)
   Genes: CCV52592_0855
   KEGG R01434

7. enzyme N6-(dihydrolipoyl)lysine:NAD+ oxidoreductase (MNXR60456_i), EC 1.8.1.4
   H(+) + NADH(2-) + Enzyme N6-(lipoyl)lysine <=> dihydrolipoylprotein + NAD(+)  (intracellular)
   Genes: CCV52592_1877 or CCV52592_1878 or CCV52592_1879 or CCV52592_1880
   KEGG R07618